Beta-alanine metabolism in Saccharomyces cerevisiae S288C
Subsystem of tarmod (hongzhonglu/AlphaGEM), a genome-scale metabolic model of Saccharomyces cerevisiae S288C. It holds 4 reactions.

1. aldehyde dehydrogenase (3-aminopropanal, NAD), EC 1.2.1.3
   3-aminopropanal + H2O + NAD -> beta-alanine + 2 H+ + NADH  (cytosol)
   Genes: unknown gene
   Evidence: PMID 12586697

2. beta-alanine:2-oxoglutarate aminotransferase, EC 2.6.1.19, 2.6.1.55
   2-oxoglutarate + beta-alanine <-> L-glutamate + 3-oxopropanoate  (cytosol)
   Note: metabolites observed in metabolomics data (PR #156)

3. 3-Oxopropanoate:NAD+ oxidoreductase (decarboxylating, CoA-acetylating), EC 1.2.1.-, 1.2.1.18, 1.2.1.27
   CoA + NAD + 3-oxopropanoate -> acetyl-CoA + CO2 + NADH  (cytosol)
   Note: metabolites observed in metabolomics data (PR #156)

4. 3-Oxopropanoate:NADP+ oxidoreductase (decarboxylating, CoA-acetylating), EC 1.2.1.-, 1.2.1.18
   CoA + NADP(+) + 3-oxopropanoate -> acetyl-CoA + CO2 + NADPH  (cytosol)
   Note: metabolites observed in metabolomics data (PR #156)